A KEGG organism pathway
Organism: Listeria swaminathanii UTK S2-0008
Projected from a reference pathway through KEGG orthologs, so not all of it need apply to this organism.
Only part of this genome's gene assignments is listed here.

[Reactions]
dTMP => dTDP. ATP + dTMP <=> ADP + dTDP (R02094, EC 2.7.4.9). Catalysed by dTMP kinase: tmk (QJV29_013410).
Xanthosine 5'-phosphate => GMP. ATP + Xanthosine 5'-phosphate + Ammonia <=> AMP + Diphosphate + GMP (R01230, EC 6.3.5.2). Catalysed by GMP synthase (glutamine-hydrolysing): guaA (QJV29_005330).
Xanthosine 5'-phosphate => GMP. ATP + Xanthosine 5'-phosphate + L-Glutamine + H2O <=> AMP + Diphosphate + GMP + L-Glutamate (R01231, EC 6.3.5.2). Catalysed by GMP synthase (glutamine-hydrolysing): guaA.
Uridine => UMP. ATP + Uridine <=> ADP + UMP (R00964, EC 2.7.1.48). Catalysed by uridine kinase: udk (QJV29_007375).
Uridine => UMP. GTP + Uridine <=> GDP + UMP (R00968, EC 2.7.1.48). Catalysed by uridine kinase: udk.
Cytidine => CMP. ATP + Cytidine <=> ADP + CMP (R00513, EC 2.7.1.48). Catalysed by uridine kinase: udk.
Cytidine => CMP. GTP + Cytidine <=> GDP + CMP (R00517, EC 2.7.1.48). Catalysed by uridine kinase: udk.
dUMP => dUDP. ATP + dUMP <=> ADP + dUDP (R02098, EC 2.7.4.9). Catalysed by dTMP kinase: tmk.

The pathway described above: Nucleotide metabolism - Listeria swaminathanii UTK S2-0008
KEGG pathway liwa01232
Class: Pathway map
